Phenylobacterium-zucineum (paromita98/RECONSTRUCTION-OF-GENOME-SCALE-METABOLIC-MODEL): oxalate degradation II
Organism: Phenylobacterium zucineum
3 reactions and 4 genes.

1. Succinyl-CoA:oxalate CoA-transferase (rxn01136_c0), EC 2.8.3.2
   H+ + Oxalate + Succinyl-CoA <=> Succinate + Oxalyl-CoA  (cytosol)
   Genes: NC_011144_1_2397920_2399056 or NC_011144_1_2909995_2908847 or NC_011144_1_2918987_2917815 or NC_011144_1_305565_304381

2. oxalyl-CoA carboxy-lyase (formyl-CoA-forming) (rxn01395_c0), EC 4.1.1.8
   H+ + Oxalyl-CoA => CO2 + Formyl-CoA  (cytosol)

3. formyl-CoA:oxalate CoA-transferase (rxn05044_c0), EC 2.8.3.16
   Oxalate + Formyl-CoA <=> Formate + Oxalyl-CoA  (cytosol)

Genes: NC_011144_1_2397920_2399056, NC_011144_1_2909995_2908847, NC_011144_1_2918987_2917815, NC_011144_1_305565_304381